Reactions with no subsystem in Escherichia coli H494
Subsystem of AGORA2 Escherichia coli H494, a genome-scale metabolic model of Escherichia coli H494, version 2.01. It holds 39 reactions and 18 genes.

- ADP [cytosol] + 4 H+ [periplasm] + phosphate [cytosol] → ATP [cytosol] + H2O [cytosol] + 3 H+ [cytosol]. ATP synthase (four protons for one ATP), periplasmatic, no gene assigned.
- 2 H+ [cytosol] + 0.5 O2 [cytosol] + Ubiquinol-8 [cytosol] → H2O [cytosol] + 2 H+ [periplasm] + Ubiquinone-8 [cytosol]. cytochrome oxidase bd (ubiquinol-8: 2 protons), periplasmatic, no gene assigned.
- Formate [cytosol] + 3 H+ [cytosol] + Ubiquinone-8 [cytosol] → CO2 [cytosol] + 2 H+ [periplasm] + Ubiquinol-8 [cytosol]. formate dehydrogenase (quinone-8: 2 protons), periplasmatic, no gene assigned.
- Reduced FMN + Isethionic acid + O2 → FMN + glycolaldehyde + H2O + H+ + Sulfite in the cytosol. FMNH2-dependent monooxygenase (EC 1.14.14.5), encoded by ESQG_RS12495 or WP_000055996.1.
- Reduced FMN + methanesulfonate + O2 → formaldehyde + FMN + H2O + H+ + Sulfite in the cytosol. FMNH2-dependent monooxygenase (methanesulfonate) (EC 1.14.14.34, 1.14.14.5, 1.14.14.), encoded by ESQG_RS12495 or WP_000055996.1.
- ethanesulfonate + Reduced FMN + O2 → Acetaldehyde + FMN + H2O + H+ + Sulfite in the cytosol. FMNH2-dependent monooxygenase (ethanesulfonate), encoded by ESQG_RS12495 or WP_000055996.1.
- butanesulfonate + Reduced FMN + O2 → Butanal + FMN + H2O + H+ + Sulfite in the cytosol. FMNH2-dependent monooxygenase (butanesulfonate) (EC 1.14.14.5), encoded by WP_000055996.1 or ESQG_RS12495.
- Reduced FMN + hexanesulfonate + O2 → FMN + H2O + H+ + hexanal + Sulfite in the cytosol. FMN-dependent monooxygenase (hexanesulfonate), encoded by WP_000055996.1 or ESQG_RS12495.
- Reduced FMN + O2 + sulfoacetate → FMN + glyoxylate + H2O + H+ + Sulfite in the cytosol. FMNH2-dependent monooxygenase (sulfoacetate), encoded by WP_000055996.1 or ESQG_RS12495.
- 2 Fe2+ + H+ + NAD+ ⇌ 2 Fe3+ + NADH in the cytosol. Fe2 NAD oxidoreductase, encoded by ESQG_RS11660.
- 0.0030965 10-Formyltetrahydrofolate + 0.0030965 2-Demethylmenaquinone 8 + 0.0030965 5-Methyltetrahydrofolate + 0.0030965 acyl carrier protein + 0.025011 Peptidoglycan polymer (n subunits) + 0.0030965 Adenosylcobalamin + 0.42793 L-alanine + 0.0030965 S-Adenosyl-L-methionine + 0.2467 L-arginine + 0.20083 L-asparagine + 0.20083 L-aspartate + 40.1102 ATP + 0.0030965 calcium(2+) + 0.0030965 Chloride + 0.010648 cardiolipin (tetraoctadecanoyl, n-C18:0) + 0.010648 cardiolipin (14-methyl-hexadecanoyl, anteiso-C17) + 0.010648 cardiolipin (15-methyl-hexadecanoyl, iso-C17) + 0.0030965 CoA + 0.0030965 Co2+ + 0.025011 core oligosaccharide lipid A + 0.084104 CTP + 0.0030965 Cu2+ + 0.076147 L-cysteine + 0.015796 dATP + 0.016245 dCTP + 0.016245 dGTP + DNA replication + 0.02504 dTDP-L-rhamnose + 0.015796 dTTP + 0.0030965 FAD + 0.0030965 Fe2+ + 0.0030965 Fe3+ + 0.21909 L-glutamine + 0.21909 L-glutamate + 0.50987 Glycine + 0.0030965 Reduced glutathione + 0.13541 GTP + 35.5403 H2O + 0.079264 L-histidine + 0.2418 L-isoleucine + 0.0030965 potassium + 0.02504 KDO(2)-lipid IV(A) with laurate + 0.37539 L-leucine + 0.28544 L-lysine + 0.1278 L-methionine + 0.0030965 magnesium + 0.0030965 Mn2+ + 0.0030965 Menaquinone 8 + 0.0030965 NAD+ + 0.0030965 NADP+ + 0.010648 phosphatidylethanolamine (dioctadecanoyl, n-C18:0) + 0.010648 Phosphatidylethanolamine (14-methyl-hexadecanoyl, anteiso-C17) + 0.010648 Phosphatidylethanolamine (15-methyl-hexadecanoyl, iso-C17) + 0.010648 Phosphatidylglycerol (dioctadecanoyl, n-C18:0) + 0.010648 Phosphatidylglycerol (14-methyl-hexadecanoyl, anteiso-C17) + 0.010648 Phosphatidylglycerol (15-methyl-hexadecanoyl, iso-C17) + 0.15452 L-phenylalanine + 0.0030965 Protoheme + 0.18435 L-proline + Protein biosynthesis + 0.0030965 Putrescine + 0.0030965 Pyridoxal 5-phosphate + 0.0030965 Ubiquinone-8 + 0.0030965 Riboflavin + RNA transcription + 0.17946 L-serine + 0.0030965 Siroheme + 0.0030965 sulfate + 0.0030965 Spermidine + 0.0030965 5,6,7,8-Tetrahydrofolate + 0.0030965 Thiamine diphosphate + 0.21107 L-threonine + 0.047202 L-tryptophan + 0.12068 L-tyrosine + 0.025011 Undecaprenyl diphosphate + 0.090832 UTP + 0.35223 L-valine + 0.0030965 Zinc → 0.025011 Peptidoglycan polymer (n-1 subunits) + 40 ADP + 0.0030965 apoprotein + Produced biomass + 0.0030965 Cobinamide + 0.0030965 5,6-Dimethylbenzimidazole + 40 H+ + 39.9969 phosphate + 0.4846 Diphosphate in the cytosol. bio1, no gene assigned.
- H+ + NADH + Riboflavin → NAD+ + Reduced riboflavin in the cytosol. flavin reductase (NAD) (EC 1.5.1.36, 1.5.1.41), encoded by ESQG_RS07330.
- Reduced ferredoxin + NADP+ → Oxidized ferredoxin + H+ + NADPH in the cytosol. frdo (EC 1.18.1.2), encoded by ESQG_RS00595 or WP_000796335.1 or WP_001286996.1.
- Reduced ferredoxin → Oxidized ferredoxin + Hydrogen in the cytosol. hydrogen:ferredoxin oxidoreductase (EC 1.12.7.2), no gene assigned.
- Hydrogen [cytosol] + 2 H+ [cytosol] + Ubiquinone-8 [cytosol] → 2 H+ [periplasm] + Ubiquinol-8 [cytosol]. hydrogenase (ubiquinone-8: 2 protons), periplasmatic, no gene assigned.
- Hydrogen [cytosol] + 2 H+ [cytosol] + Menaquinone 8 [cytosol] → 2 H+ [periplasm] + Menaquinol 8 [cytosol]. Hydrogenase (menaquinone8: 2 protons), periplasmatic, no gene assigned.
- 4 H+ [cytosol] + Menaquinol 8 [cytosol] + 0.5 O2 [cytosol] → H2O [cytosol] + 4 H+ [periplasm] + Menaquinone 8 [cytosol]. Cytochrome oxidase, proton pump (Menaquinol), periplasmatic, no gene assigned.
- H+ + Menaquinone 8 + NADH → Menaquinol 8 + NAD+ in the cytosol. NADH dehydrogenase (menaquinone-8 & 0 protons) (EC 1.6.5.3), encoded by ESQG_RS13380 or WP_001299281.1.
- 2 H+ [cytosol] + Menaquinol 8 [cytosol] + 0.5 O2 [cytosol] → H2O [cytosol] + 2 H+ [periplasm] + Menaquinone 8 [cytosol]. cytochrome oxidase bd (menaquinol-8: 2 protons), periplasmatic, no gene assigned.
- Dimethyl sulfoxide + Menaquinol 8 → Dimethyl sulfide + H2O + Menaquinone 8 in the cytosol. Dimethyl sulfoxide reductase (Menaquinol 8) (EC 1.8.5.3), encoded by ESQG_RS12075 and ESQG_RS12080 and ESQG_RS12070.
- Dimethyl sulfoxide [periplasm] + Menaquinol 8 [cytosol] → Dimethyl sulfide [periplasm] + H2O [periplasm] + Menaquinone 8 [cytosol]. Dimethyl sulfoxide reductase (Menaquinol), periplasmatic, no gene assigned.
- 2 H+ [periplasm] + 3 Menaquinol 8 [cytosol] + Nitrite [periplasm] → 2 H2O [periplasm] + 3 Menaquinone 8 [cytosol] + Ammonium [periplasm]. Ammonia-forming cytochrome c nitrite reductase, periplasmic (Menaquinol), periplasmatic, no gene assigned.
- 2 H+ [cytosol] + Menaquinol 8 [cytosol] + Nitrate [cytosol] → H2O [cytosol] + 2 H+ [periplasm] + Menaquinone 8 [cytosol] + Nitrite [cytosol]. Nitrate reductase (Menaquinol-8), periplasmatic, no gene assigned.
- 6 Ferricytochrome c + 2 H2O + Ammonium ⇌ 6 Ferrocytochrome C + 8 H+ + Nitrite in the cytosol. Cytochrome c nitrite reductase (EC 1.7.2.2), encoded by ESQG_RS15305.
- Menaquinol 8 [cytosol] + Nitrate [periplasm] → H2O [periplasm] + Menaquinone 8 [cytosol] + Nitrite [periplasm]. Respiratory nitrate reductase, periplasmic (Menaquinol), periplasmatic, no gene assigned.
- 2 H+ [periplasm] + Nitrite [periplasm] + 3 Ubiquinol-8 [cytosol] → 2 H2O [periplasm] + Ammonium [periplasm] + 3 Ubiquinone-8 [cytosol]. Ammonia-forming cytochrome c nitrite reductase, periplasmic (Ubiquinol), periplasmatic, no gene assigned.
- H+ + Menaquinol 8 + Trimethylamine N-oxide → H2O + Menaquinone 8 + trimethylamine in the cytosol. Trimethylamine N-oxide reductase (menaquinol 8) (EC 1.6.6.9), encoded by ESQG_RS12070 and ESQG_RS12075 and ESQG_RS12080.
- H+ [periplasm] + Menaquinol 8 [cytosol] + Trimethylamine N-oxide [periplasm] → H2O [periplasm] + Menaquinone 8 [cytosol] + trimethylamine [periplasm]. Trimethylamine N-oxide reductase menaquinol 8 (extracellular) irreversible, periplasmatic, no gene assigned.
- 2-Demethylmenaquinol 8 [cytosol] + H+ [periplasm] + Trimethylamine N-oxide [periplasm] ⇌ 2-Demethylmenaquinone 8 [cytosol] + H2O [periplasm] + trimethylamine [periplasm]. Trimethylamine N-oxide reductase demethylmenaquinol 8 (extracellular), periplasmatic, no gene assigned.
- 2-Demethylmenaquinone 8 + Hydrogen → 2-Demethylmenaquinol 8 in the cytosol. Hydrogenase (Demethylmenaquinone-8: 2 protons) (EC 1.12.99.6), encoded by (ESQG_RS12685 or ESQG_RS09590) and (ESQG_RS09575 or ESQG_RS12680).
- 2-Demethylmenaquinol 8 + Dimethyl sulfoxide → 2-Demethylmenaquinone 8 + Dimethyl sulfide + H2O in the cytosol. Dimethyl sulfoxide reductase (Demethylmenaquinol 8) (EC 1.8.5.3), encoded by ESQG_RS12080 and ESQG_RS12075 and ESQG_RS12070.
- 2-Demethylmenaquinone 8 + H+ + NADH → 2-Demethylmenaquinol 8 + NAD+ in the cytosol. NADH dehydrogenase (demethylmenaquinone-8 & 0 protons) (EC 1.6.5.3), encoded by ESQG_RS13380 or WP_001299281.1.
- 2-Demethylmenaquinol 8 [cytosol] + Dimethyl sulfoxide [periplasm] → 2-Demethylmenaquinone 8 [cytosol] + Dimethyl sulfide [periplasm] + H2O [periplasm]. Dimethyl sulfoxide reductase (2-demethylmenaquinone), periplasmatic, no gene assigned.
- 2-Demethylmenaquinol 8 + H+ + Trimethylamine N-oxide → 2-Demethylmenaquinone 8 + H2O + trimethylamine in the cytosol. Trimethylamine N-oxide reductase (demethylmenaquinol 8) (EC 1.6.6.9), encoded by ESQG_RS12070 and ESQG_RS12075 and ESQG_RS12080.
- H+ + NADH + Ubiquinone-8 → NAD+ + Ubiquinol-8 in the cytosol. NADH dehydrogenase (ubiquinone-8 ) (EC 1.6.5.3), encoded by ESQG_RS13380 or WP_001299281.1.
- 4.5 H+ [cytosol] + NADH [cytosol] + Ubiquinone-8 [cytosol] → 3.5 H+ [periplasm] + NAD+ [cytosol] + Ubiquinol-8 [cytosol]. NADH dehydrogenase (ubiquinone-8 & 3.5 protons), periplasmatic, no gene assigned.
- 2 H+ [cytosol] + Nitrate [cytosol] + Ubiquinol-8 [cytosol] → H2O [cytosol] + 2 H+ [periplasm] + Nitrite [cytosol] + Ubiquinone-8 [cytosol]. Nitrate reductase (Ubiquinol-8), periplasmatic, no gene assigned.
- Nitrate [periplasm] + Ubiquinol-8 [cytosol] → H2O [periplasm] + Nitrite [periplasm] + Ubiquinone-8 [cytosol]. Respiratory nitrate reductase, periplasmic (Ubiquinol), periplasmatic, no gene assigned.
- Glycerol 3-phosphate + Chinone ⇌ Dihydroxyacetone phosphate + Hydroquinone in the cytosol. sn-glycerol 3-phosphate:quinone oxidoreductase, encoded by WP_000448116.1.